AGORA2 Acinetobacter sp RUH2624: Arginine and proline metabolism
Organism: Acinetobacter sp RUH2624
24 reactions and 30 genes.

reaction | equation | compartment | EC | gene rule | PMID
5DOAN: 5-deoxyadenosine nuclosidase | 5-Deoxyadenosine + H2O => 5-deoxyribose + Adenine | cytosol | - | - | -
ACOTA: acetylornithine transaminase | N(2)-acetyl-L-ornithine + 2-Oxoglutarate <=> 2-acetamido-5-oxopentanoate + L-glutamate | cytosol | 2.6.1.11 | HMPREF0014_RS12935 | -
GLU5K: glutamate 5-kinase | ATP + L-glutamate => ADP + L-Glutamate 5-phosphate | cytosol | 2.7.2.11 | HMPREF0014_RS16205 | -
G5SDr: Glutamate-5-semialdehyde dehydrogenase, reversible | L-Glutamate 5-phosphate + H+ + NADPH <=> L-Glutamate 5-semialdehyde + NADP+ + phosphate | cytosol | 1.2.1.41 | HMPREF0014_RS22800 | -
ORNTAC: ornithine transacetylase | N(2)-acetyl-L-ornithine + L-glutamate <=> N-acetyl-L-glutamate(2-) + Ornithine | cytosol | 2.3.1.35 | HMPREF0014_RS24935 | -
ACGK: acetylglutamate kinase | N-acetyl-L-glutamate(2-) + ATP => N-acetyl-L-gamma-glutamyl phosphate(3-) + ADP | cytosol | 2.7.2.8 | HMPREF0014_RS07490 | -
ORNTA: ornithine transaminase | 2-Oxoglutarate + Ornithine => L-Glutamate 5-semialdehyde + L-glutamate | cytosol | 2.6.1.13 | - | -
ADMDC: Adenosylmethionine Decarboxylase | S-Adenosyl-L-methionine + H+ => S-Adenosylmethioninamine + CO2 | cytosol | 4.1.1.50 | - | -
ALPHNH: allophanate hydrolase | Allophanate + H2O + 3 H+ => 2 CO2 + 2 Ammonium | cytosol | 3.5.1.54 | HMPREF0014_RS09660 or (HMPREF0014_RS09560 and HMPREF0014_RS09560) | -
ARGDA: Arginine deiminase | L-arginine + H2O => L-citrulline + Ammonium | cytosol | 3.5.3.6 | - | -
AST: Arginine succinyltransferase | L-arginine + Succinyl-CoA => CoA + H+ + N2-Succinyl-L-arginine | cytosol | 2.3.1.109 | HMPREF0014_RS19340 | -
SADH: Succinylarginine dihydrolase | 2 H2O + 2 H+ + N2-Succinyl-L-arginine => CO2 + 2 Ammonium + N2-Succinyl-L-ornithine | cytosol | 2.6.1.69 | HMPREF0014_RS19330 | -
SOTA: Succinylornithine transaminase | 2-Oxoglutarate + N2-Succinyl-L-ornithine => L-glutamate + N2-Succinyl-L-glutamate 5-semialdehyde | cytosol | 2.6.1.81 | HMPREF0014_RS19345 | -
SGSAD: Succinylglutamic semialdehyde dehydrogenase | H2O + NAD+ + N2-Succinyl-L-glutamate 5-semialdehyde => 2 H+ + NADH + N2-Succinyl-L-glutamate | cytosol | 1.2.1.71 | HMPREF0014_RS19335 | -
SGDS: Succinylglutamate desuccinylase | H2O + N2-Succinyl-L-glutamate => L-glutamate + Succinate | cytosol | 3.5.1.96 | HMPREF0014_RS19325 | -
CBMKr: Carbamate kinase | ATP + CO2 + Ammonium <=> ADP + Carbamoyl phosphate + 2 H+ | cytosol | 2.7.2.2 | - | -
EHGLAT: L-Erythro-4-Hydroxyglutamate:2-Oxoglutarate Aminotransferase | 2-Oxoglutarate + erythro-4-hydroxy-L-glutamate(1-) => 4-hydroxy-2-oxoglutarate(2-) + L-glutamate | cytosol | 2.6.1.1 | HMPREF0014_RS16260 or HMPREF0014_RS10345 or HMPREF0014_RS20575 or HMPREF0014_RS20895 or HMPREF0014_RS24180 or HMPREF0014_RS10545 | -
DDPGA: 2-dehydro-3-deoxy-phosphogluconate aldolase | 4-hydroxy-2-oxoglutarate(2-) <=> glyoxylate + Pyruvate | cytosol | 4.1.2.14 | HMPREF0014_RS22815 and HMPREF0014_RS22815 | -
MTAN: methylthioadenosine nucleosidase | 5-Methylthioadenosine + H2O => 5-Methylthio-D-ribose + Adenine | cytosol | 3.2.2.16 | HMPREF0014_RS21325 and HMPREF0014_RS21325 | -
P5CRyr: L-ProlineNADP+ 5-oxidoreductase | NADP+ + L-proline <=> 1-Pyrroline-5-carboxylate + 2 H+ + NADPH | cytosol | 1.5.1.2 | HMPREF0014_RS22180 or HMPREF0014_RS09040 | -
PRO1x: L-ProlineNAD+ 5-Oxidoreductase | NAD+ + L-proline => 1-Pyrroline-5-carboxylate + 2 H+ + NADH | cytosol | 1.5.1.2, 1.5.99.8 | HMPREF0014_RS22180 or HMPREF0014_RS09040 | -
PROD2: Proline Dehydrogenase | FAD + L-proline => 1-Pyrroline-5-carboxylate + FADH2 + H+ | cytosol | 1.5.-.-, 1.5.99.8 | HMPREF0014_RS10885 | -
PROD3: Proline dehydrogenase (trans-4-Hydroxy-L-proline) | trans-4-hydroxy-L-proline + FAD <=> L-1-Pyrroline-3-hydroxy-5-carboxylate + FADH2 + H+ | cytosol | 1.5.99.8 | HMPREF0014_RS10885 | -
UREA: urease | H2O + 2 H+ + Urea => CO2 + 2 Ammonium | cytosol | 3.5.1.5 | (HMPREF0014_RS08170 and HMPREF0014_RS08155 and HMPREF0014_RS08160) or (HMPREF0014_RS08180 and HMPREF0014_RS08175 and HMPREF0014_RS08185 and HMPREF0014_RS08150) | -